AGORA2 Lactobacillus jensenii 1153: Heme synthesis
Organism: Lactobacillus jensenii 1153
4 reactions.
Reactions are grouped by the subsystem they have in other AGORA2 strains.

- L-Glutamate 1-semialdehyde => 5-Amino-4-oxopentanoate in the cytoplasm. glutamate-1-semialdehyde aminotransferase, no gene assigned.
- 2 5-Amino-4-oxopentanoate => 2 H2O + H+ + Porphobilinogen in the cytoplasm. Porphobilinogen Synthase (EC 4.2.1.24), no gene assigned.
- H2O + 4 Porphobilinogen => Hydroxymethylbilane + 4 Ammonium in the cytoplasm. Hydroxymethylbilane Synthase (EC 2.5.1.61, 4.3.1.8), no gene assigned.
- Hydroxymethylbilane => H2O + Uroporphyrinogen III in the cytoplasm. Uroporphyrinogen-Iii Synthase (EC 4.2.1.75), no gene assigned.